AGORA2 Blautia nov ERR2221370: Thiamine metabolism
Organism: Blautia nov ERR2221370
7 reactions and 13 genes.

reaction | equation | compartment | EC | gene rule | PMID
hydroxyethylthiazole kinase | 4-Methyl-5-(2-hydroxyethyl)-thiazole + ATP => 4-Methyl-5-(2-phosphoethyl)-thiazole + ADP + H+ | cytosol | 2.7.1.50 | ERR2221370.contigs.RAST.CDS.1419 or ERR2221370.contigs.RAST.CDS.2484 | -
thiamine-phosphate diphosphorylase | 2-Methyl-4-amino-5-hydroxymethylpyrimidine diphosphate + 4-Methyl-5-(2-phosphoethyl)-thiazole + H+ => Diphosphate + Thiamin monophosphate | cytosol | 2.5.1.3 | ERR2221370.contigs.RAST.CDS.2732 or ERR2221370.contigs.RAST.CDS.1418 or ERR2221370.contigs.RAST.CDS.2485 | -
thiamine-phosphate kinase | ATP + Thiamin monophosphate => ADP + Thiamine diphosphate | cytosol | 2.7.4.16 | ERR2221370.contigs.RAST.CDS.2097 | -
hydroxymethylpyrimidine kinase (ATP) | 4-Amino-5-hydroxymethyl-2-methylpyrimidine + ATP => 4-Amino-2-methyl-5-phosphomethylpyrimidine + ADP + H+ | cytosol | 2.7.1.49 | ERR2221370.contigs.RAST.CDS.2730 or ERR2221370.contigs.RAST.CDS.1417 | -
phosphomethylpyrimidine kinase | 4-Amino-2-methyl-5-phosphomethylpyrimidine + ATP => 2-Methyl-4-amino-5-hydroxymethylpyrimidine diphosphate + ADP | cytosol | 2.7.4.7 | ERR2221370.contigs.RAST.CDS.2730 or ERR2221370.contigs.RAST.CDS.1417 | -
thiazole phosphate synthesis | ATP + L-cysteine + 1-deoxy-D-xylulose 5-phosphate + L-tyrosine => 4-Hydroxy-benzyl alcohol + 4-Methyl-5-(2-phosphoethyl)-thiazole + L-alanine + AMP + CO2 + H2O + H+ + Diphosphate | cytosol | - | unknown genes and (ERR2221370.contigs.RAST.CDS.1237 or ERR2221370.contigs.RAST.CDS.1009 or ERR2221370.contigs.RAST.CDS.1966 or ERR2221370.contigs.RAST.CDS.310) and unknown genes | -
Thiamin Pyrophosphokinase (Ec 2.7.6.2) | ATP + Thiamin => AMP + H+ + Thiamine diphosphate | cytosol | 2.7.6.2 | ERR2221370.contigs.RAST.CDS.285 | -